One subsystem of Path2Models BMID000000141090, a genome-scale metabolic model of Blattabacterium sp. subsp. Blattella germanica (strain Bge): 19 reactions and 13 genes.
The model assigns no subsystems; reactions are grouped by the KEGG pathway of their KEGG reaction, so a group may be only a fragment of its pathway. Arrows are two-way because the pipeline did not curate directions.

1. D-fructose-1,6-bisphosphate D-glyceraldehyde-3-phosphate-lyase (glycerone-phosphate-forming), EC 4.1.2.13
   D-fructofuranose 1,6-bisphosphate(4-) ⇌ D-glyceraldehyde 3-phosphate + glycerone phosphate  (intracellular)
   Genes: BLBBGE_476
   KEGG R01068, R01070

2. D-glyceraldehyde-3-phosphate:NAD+ oxidoreductase (phosphorylating), EC 1.2.1.12, 1.2.1.13, 1.2.1.59
   H(+) + NADH(2-) + 3-phosphonato-D-glyceroyl phosphate(4-) ⇌ D-glyceraldehyde 3-phosphate + NAD(+) + phosphate  (intracellular)
   Genes: BLBBGE_043
   KEGG R01061

3. D-glyceraldehyde-3-phosphate aldose-ketose-isomerase, EC 5.3.1.1
   glycerone phosphate ⇌ D-glyceraldehyde 3-phosphate  (intracellular)
   Genes: BLBBGE_104
   KEGG R01015

4. Sedoheptulose-7-phosphate:D-glyceraldehyde-3-phosphate glycolaldehyde transferase, EC 2.2.1.1
   sedoheptulose 7-phosphate(2-) + D-glyceraldehyde 3-phosphate ⇌ D-xylulose 5-phosphate(2-) + D-ribose 5-phosphate  (intracellular)
   Genes: BLBBGE_403 or BLBBGE_404
   KEGG R01641

5. D-ribose-5-phosphate aldose-ketose-isomerase, EC 5.3.1.20, 5.3.1.6
   D-ribulose 5-phosphate(2-) ⇌ D-ribose 5-phosphate  (intracellular)
   Genes: BLBBGE_295
   KEGG R01056

6. D-Ribulose-5-phosphate 3-epimerase, EC 5.1.3.1
   D-xylulose 5-phosphate(2-) ⇌ D-ribulose 5-phosphate(2-)  (intracellular)
   Genes: BLBBGE_347
   KEGG R01529

7. D-Fructose 6-phosphate:D-glyceraldehyde-3-phosphate glycolaldehyde transferase, EC 2.2.1.1
   D-xylulose 5-phosphate(2-) + D-erythrose 4-phosphate(2-) ⇌ D-glyceraldehyde 3-phosphate + beta-D-fructofuranose 6-phosphate(2-)  (intracellular)
   Genes: BLBBGE_403 or BLBBGE_404
   KEGG R01067, R01830

8. D-glyceraldehyde-3-phosphate:NADP+ oxidoreductase (phosphorylating), EC 1.2.1.13, 1.2.1.59
   H(+) + 3-phosphonato-D-glyceroyl phosphate(4-) + NADPH ⇌ NADP(+) + D-glyceraldehyde 3-phosphate + phosphate  (intracellular)
   Genes: BLBBGE_043
   KEGG R01063

9. (S)-Malate:NADP+ oxidoreductase(oxaloacetate-decarboxylating), EC 1.1.1.38, 1.1.1.39, 1.1.1.40, 4.1.1.3
   CO(2) + pyruvate + NADPH ⇌ NADP(+) + (S)-malate  (intracellular)
   Genes: BLBBGE_412
   KEGG R00216

10. (S)-malate:NAD+ oxidoreductase, EC 1.1.1.299, 1.1.1.37, 1.1.1.38
   H(+) + NADH(2-) + oxaloacetate ⇌ NAD(+) + (S)-malate  (intracellular)
   Genes: BLBBGE_617
   KEGG R00342

11. (S)-malate:NAD+ oxidoreductase (decarboxylating), EC 1.1.1.38, 1.1.1.39, 1.1.1.40, 4.1.1.3
   NAD(+) + (S)-malate ⇌ NADH(2-) + CO(2) + pyruvate  (intracellular)
   Genes: BLBBGE_412
   KEGG R00214

12. ATP:oxaloacetate carboxy-lyase (transphosphorylating;phosphoenolpyruvate-forming), EC 4.1.1.49
   CO(2) + ADP + phosphoenolpyruvate ⇌ ATP + oxaloacetate  (intracellular)
   Genes: BLBBGE_077
   KEGG R00341

13. L-Aspartate:2-oxoglutarate aminotransferase, EC 2.6.1.1
   oxaloacetate + L-glutamate ⇌ 2-oxoglutarate + L-aspartate(1-)  (intracellular)
   Genes: BLBBGE_355
   KEGG R00355

14. L-Alanine:2-oxoglutarate aminotransferase, EC 2.6.1.2
   pyruvate + L-glutamate ⇌ 2-oxoglutarate + L-alanine zwitterion  (intracellular)
   Genes: BLBBGE_355
   KEGG R00258

15. phosphate:oxaloacetate carboxy-lyase (adding phosphate;phosphoenolpyruvate-forming), EC 4.1.1.31
   H(+) + oxaloacetate + phosphate ⇌ CO(2) + H2O + phosphoenolpyruvate  (intracellular)
   Genes: BLBBGE_077
   KEGG R00345

16. (S)-malate:NADP+ oxidoreductase, EC 1.1.1.299, 1.1.1.82
   H(+) + oxaloacetate + NADPH ⇌ NADP(+) + (S)-malate  (intracellular)
   Genes: BLBBGE_617
   KEGG R00343

17. D-Fructose-1,6-bisphosphate 1-phosphohydrolase, EC 3.1.3.11
   H2O + D-fructofuranose 1,6-bisphosphate(4-) ⇌ beta-D-fructofuranose 6-phosphate(2-) + phosphate  (intracellular)
   Genes: BLBBGE_509
   KEGG R00762, R04780

18. Sedoheptulose 1,7-bisphosphate D-glyceraldehyde-3-phosphate-lyase, EC 4.1.2.-, 4.1.2.13
   D-erythrose 4-phosphate(2-) + glycerone phosphate ⇌ sedoheptulose 1,7-bisphosphate(4-)  (intracellular)
   Genes: BLBBGE_476
   KEGG R01829

19. ATP:3-phospho-D-glycerate 1-phosphotransferase, EC 2.7.2.3
   3-phosphonato-D-glyceroyl phosphate(4-) + ADP ⇌ 3-phospho-D-glycerate + ATP  (intracellular)
   Genes: BLBBGE_294
   KEGG R01512

Subsystem: Carbon fixation in photosynthetic organisms